Pathway: Biosynthesis of cofactors - Micropruina glycogenica
KEGG pathway mgg01240
Organism: Micropruina glycogenica (Prokaryotes > Bacteria > Actinomycetota > Micropruina)
Derived from the reference map by orthology, which does not show that the pathway is active here.
Class: Pathway map

Tetrahydrofolate biosynthesis, GTP => THF (module M00126, complete in this genome):
Step 1: GTP => Formamidopyrimidine nucleoside triphosphate. GTP + H2O <=> Formamidopyrimidine nucleoside triphosphate (R00428, EC 3.5.4.16). Catalysed by GTP cyclohydrolase IA: folEA (MPLG2_3658).
Step 2: Formamidopyrimidine nucleoside triphosphate => 2,5-Diaminopyrimidine nucleoside triphosphate. Formamidopyrimidine nucleoside triphosphate + H2O <=> 2,5-Diaminopyrimidine nucleoside triphosphate + Formate (R05046, EC 3.5.4.16). Catalysed by GTP cyclohydrolase IA: folEA.
Step 3: 2,5-Diaminopyrimidine nucleoside triphosphate <=> 2,5-Diamino-6-(5'-triphosphoryl-3',4'-trihydroxy-2'-oxopentyl)-amino-4-oxopyrimidine (R05048, EC 3.5.4.16). Catalysed by GTP cyclohydrolase IA: folEA.
Step 4: 2,5-Diamino-6-(5'-triphosphoryl-3',4'-trihydroxy-2'-oxopentyl)-amino-4-oxopyrimidine => 7,8-Dihydroneopterin 3'-triphosphate. 7,8-Dihydroneopterin 3'-triphosphate + H2O <=> 2,5-Diamino-6-(5'-triphosphoryl-3',4'-trihydroxy-2'-oxopentyl)-amino-4-oxopyrimidine (R04639, EC 3.5.4.16). Catalysed by GTP cyclohydrolase IA: folEA.
Step 5: 7,8-Dihydroneopterin 3'-triphosphate => Dihydroneopterin phosphate. Reaction R04638. No gene is listed for this step.
Step 6: Dihydroneopterin phosphate => 7,8-Dihydroneopterin. Reaction R04621. No gene is listed for this step.
Alternative to steps 5-6: 7,8-Dihydroneopterin 3'-triphosphate => 7,8-Dihydroneopterin. 7,8-Dihydroneopterin 3'-triphosphate + 3 H2O <=> 7,8-Dihydroneopterin + 3 Orthophosphate (R04620, EC 3.1.3.1). Catalysed by alkaline phosphatase: MPLG2_1475, phoA (MPLG2_2809).
Step 7: 7,8-Dihydroneopterin => 6-(Hydroxymethyl)-7,8-dihydropterin. 7,8-Dihydroneopterin <=> Glycolaldehyde + 6-(Hydroxymethyl)-7,8-dihydropterin (R03504, EC 4.1.2.25). Catalysed by 7,8-dihydroneopterin aldolase/epimerase/oxygenase: folB (MPLG2_3663).
Step 8: 6-(Hydroxymethyl)-7,8-dihydropterin => 6-Hydroxymethyl-7,8-dihydropterin diphosphate. ATP + 6-(Hydroxymethyl)-7,8-dihydropterin <=> AMP + 6-Hydroxymethyl-7,8-dihydropterin diphosphate (R03503, EC 2.7.6.3). Catalysed by 2-amino-4-hydroxy-6-hydroxymethyldihydropteridine diphosphokinase: folK (MPLG2_3664).
Step 9: From the product of step 7: 6-(Hydroxymethyl)-7,8-dihydropterin => Dihydropteroate. 6-(Hydroxymethyl)-7,8-dihydropterin + 4-Aminobenzoate <=> Dihydropteroate + H2O (R03066, EC 2.5.1.15). Catalysed by dihydropteroate synthase: folP (MPLG2_3337), folP (MPLG2_3662).
Step 10: From the product of step 8: 6-Hydroxymethyl-7,8-dihydropterin diphosphate => Dihydropteroate. 6-Hydroxymethyl-7,8-dihydropterin diphosphate + 4-Aminobenzoate <=> Diphosphate + Dihydropteroate (R03067, EC 2.5.1.15). Catalysed by dihydropteroate synthase: folP.
Step 11: Dihydropteroate => Dihydrofolate. ATP + Dihydropteroate + L-Glutamate <=> ADP + Orthophosphate + Dihydrofolate (R02237, EC 6.3.2.12, 6.3.2.17). Catalysed by dihydrofolate synthase / folylpolyglutamate synthase: folC (MPLG2_0584).
Step 12: Dihydrofolate <=> Tetrahydrofolate. Tetrahydrofolate + NAD+ <=> Dihydrofolate + NADH + H+ (R00936, EC 1.5.1.3). Catalysed by dihydrofolate reductase: MPLG2_0443. Alternatively: Tetrahydrofolate + NADP+ <=> Dihydrofolate + NADPH + H+ (R00939, EC 1.5.1.3). Catalysed by dihydrofolate reductase: MPLG2_0443.

NAD biosynthesis, aspartate => quinolinate => NAD (module M00115, complete in this genome):
Step 1: L-Aspartate => Iminoaspartate. L-Aspartate + Oxygen <=> Iminoaspartate + Hydrogen peroxide (R00481, EC 1.4.3.16). Catalysed by L-aspartate oxidase: nadB (MPLG2_2649).
Step 2: Iminoaspartate => Quinolinate. Quinolinate + 2 H2O + Orthophosphate <=> Iminoaspartate + Glycerone phosphate (R04292, EC 2.5.1.72). Catalysed by quinolinate synthase: nadA (MPLG2_2648).
Step 3: Quinolinate => Nicotinate D-ribonucleotide. Nicotinate D-ribonucleotide + Diphosphate + CO2 <=> Quinolinate + 5-Phospho-alpha-D-ribose 1-diphosphate (R03348, EC 2.4.2.19). Catalysed by nicotinate-nucleotide pyrophosphorylase (carboxylating): nadC (MPLG2_2650).
Step 4: Nicotinate D-ribonucleotide => Deamino-NAD+. ATP + Nicotinate D-ribonucleotide <=> Diphosphate + Deamino-NAD+ (R03005, EC 2.7.7.18). Catalysed by nicotinate-nucleotide adenylyltransferase: nadD (MPLG2_0639).
Step 5: Deamino-NAD+ => NAD+. ATP + Deamino-NAD+ + Ammonia <=> AMP + Diphosphate + NAD+ (R00189, EC 6.3.1.5). Catalysed by NAD+ synthase: nadE (MPLG2_0110). Alternatively: ATP + Deamino-NAD+ + L-Glutamine + H2O <=> AMP + Diphosphate + NAD+ + L-Glutamate (R00257, EC 6.3.5.1). Catalysed by NAD+ synthase (glutamine-hydrolysing): nadE (MPLG2_0609).

Pyrimidine ribonucleotide biosynthesis, UMP => UDP/UTP,CDP/CTP (module M00052, complete in this genome):
Step 1: UMP <=> UDP. ATP + UMP <=> ADP + UDP (R00158, EC 2.7.4.22). Catalysed by uridylate kinase: pyrH (MPLG2_1994).
Step 2: UDP <=> UTP. ATP + UDP <=> ADP + UTP (R00156, EC 2.7.4.6). Catalysed by nucleoside-diphosphate kinase: ndk (MPLG2_0586).
Step 3: UTP => CTP. ATP + UTP + Ammonia <=> ADP + Orthophosphate + CTP (R00571, EC 6.3.4.2). Catalysed by CTP synthase: pyrG (MPLG2_1751). Alternatively: ATP + UTP + L-Glutamine + H2O <=> ADP + Orthophosphate + CTP + L-Glutamate (R00573, EC 6.3.4.2). Catalysed by CTP synthase: pyrG.
Step 4: CTP <=> CDP. ATP + CDP <=> ADP + CTP (R00570, EC 2.7.4.6). Catalysed by nucleoside-diphosphate kinase: ndk.

Coenzyme A biosynthesis, pantothenate => CoA (module M00120, complete in this genome):
Step 1: Pantothenate => D-4'-Phosphopantothenate. ATP + Pantothenate <=> ADP + D-4'-Phosphopantothenate (R03018, EC 2.7.1.33). Catalysed by type I pantothenate kinase: coaA (MPLG2_2337).
Step 2: D-4'-Phosphopantothenate => (R)-4'-Phosphopantothenoyl-L-cysteine. CTP + D-4'-Phosphopantothenate + L-Cysteine <=> CMP + Diphosphate + (R)-4'-Phosphopantothenoyl-L-cysteine (R04231, EC 6.3.2.5). Catalysed by phosphopantothenoylcysteine decarboxylase / phosphopantothenate---cysteine ligase: coaBC (MPLG2_1434).
Step 3: (R)-4'-Phosphopantothenoyl-L-cysteine => Pantetheine 4'-phosphate. (R)-4'-Phosphopantothenoyl-L-cysteine <=> Pantetheine 4'-phosphate + CO2 (R03269, EC 4.1.1.36). Catalysed by phosphopantothenoylcysteine decarboxylase / phosphopantothenate---cysteine ligase: coaBC.
Step 4: Pantetheine 4'-phosphate => Dephospho-CoA. ATP + Pantetheine 4'-phosphate <=> Diphosphate + Dephospho-CoA (R03035, EC 2.7.7.3). Catalysed by pantetheine-phosphate adenylyltransferase: coaD (MPLG2_1909).
Step 5: Dephospho-CoA => CoA. ATP + Dephospho-CoA <=> ADP + CoA (R00130, EC 2.7.1.24). Catalysed by dephospho-CoA kinase: coaE (MPLG2_2073).

Adenine ribonucleotide biosynthesis, IMP => ADP,ATP (module M00049, complete in this genome):
Step 1: IMP => N6-(1,2-Dicarboxyethyl)-AMP. GTP + IMP + L-Aspartate <=> GDP + Orthophosphate + N6-(1,2-Dicarboxyethyl)-AMP (R01135, EC 6.3.4.4). Catalysed by adenylosuccinate synthase: purA (MPLG2_0174).
Step 2: N6-(1,2-Dicarboxyethyl)-AMP => AMP. N6-(1,2-Dicarboxyethyl)-AMP <=> Fumarate + AMP (R01083, EC 4.3.2.2). Catalysed by adenylosuccinate lyase: MPLG2_0181.
Step 3: AMP => ADP. ATP + AMP <=> 2 ADP (R00127, EC 2.7.4.3). Catalysed by adenylate kinase: adk (MPLG2_2130).
Step 4: ADP => ATP. ATP + NDP <=> ADP + Nucleoside triphosphate (R00331, EC 2.7.4.6). Catalysed by nucleoside-diphosphate kinase: ndk.

Lipoic acid biosynthesis, plants and bacteria, octanoyl-ACP => dihydrolipoyl-E2/H (module M00881, complete in this genome):
Step 1: Octanoyl-[acp] => [Lipoyl-carrier protein E2]-N6-octanoyl-L-lysine. Octanoyl-[acp] + Lipoyl-carrier protein E2 <=> [Lipoyl-carrier protein E2]-N6-octanoyl-L-lysine + Acyl-carrier protein (R12427, EC 2.3.1.181). Catalysed by lipoyl(octanoyl) transferase: lipB (MPLG2_2468).
Step 2: [Lipoyl-carrier protein E2]-N6-octanoyl-L-lysine => Enzyme N6-(dihydrolipoyl)lysine. [Lipoyl-carrier protein E2]-N6-octanoyl-L-lysine + [Fe-S] cluster scaffold protein carrying a [4Fe-4S]2+ cluster + 2 S-Adenosyl-L-methionine + 2 Reduced [2Fe-2S] ferredoxin + 8 H+ <=> Enzyme N6-(dihydrolipoyl)lysine + [Fe-S] cluster scaffold protein + 2 Hydrogen sulfide + 4 Fe2+ + 2 L-Methionine + 2 5'-Deoxyadenosine + 2 Oxidized [2Fe-2S] ferredoxin (R12423, EC 2.8.1.8). Catalysed by lipoyl synthase: lipA (MPLG2_2469).
Step 3: From the substrate of step 1: Octanoyl-[acp] => [Glycine cleavage system H]-N6-octanoyl-L-lysine. Octanoyl-[acp] + Glycine cleavage system H <=> [Glycine cleavage system H]-N6-octanoyl-L-lysine + Acyl-carrier protein (R12428, EC 2.3.1.181). Catalysed by lipoyl(octanoyl) transferase: lipB.
Step 4: [Glycine cleavage system H]-N6-octanoyl-L-lysine => Dihydrolipoylprotein. [Glycine cleavage system H]-N6-octanoyl-L-lysine + [Fe-S] cluster scaffold protein carrying a [4Fe-4S]2+ cluster + 2 S-Adenosyl-L-methionine + 2 Reduced [2Fe-2S] ferredoxin + 8 H+ <=> Dihydrolipoylprotein + [Fe-S] cluster scaffold protein + 2 Hydrogen sulfide + 4 Fe2+ + 2 L-Methionine + 2 5'-Deoxyadenosine + 2 Oxidized [2Fe-2S] ferredoxin (R12424, EC 2.8.1.8). Catalysed by lipoyl synthase: lipA.

Cobalamin biosynthesis, anaerobic, uroporphyrinogen III => sirohydrochlorin => cobyrinate a,c-diamide (module M00924, partly present):
Step 1: Uroporphyrinogen III => Precorrin 2. 2 S-Adenosyl-L-methionine + Uroporphyrinogen III <=> 2 S-Adenosyl-L-homocysteine + Precorrin 2 (R03194, EC 2.1.1.107). Catalysed by uroporphyrin-III C-methyltransferase: MPLG2_1787.
Step 2: Precorrin 2 => Sirohydrochlorin. Reaction R03947. No gene is listed for this step.
Step 3: Sirohydrochlorin => Cobalt-sirohydrochlorin. Sirohydrochlorin + Cobalt ion <=> Cobalt-sirohydrochlorin + 2 H+ (R05807, EC 4.99.1.3). Catalysed by sirohydrochlorin cobaltochelatase: MPLG2_3511.
Step 4: Cobalt-sirohydrochlorin => Cobalt-factor III. Cobalt-sirohydrochlorin + S-Adenosyl-L-methionine <=> Cobalt-factor III + S-Adenosyl-L-homocysteine (R05808, EC 2.1.1.151). Catalysed by precorrin-2/cobalt-factor-2 C20-methyltransferase: MPLG2_3514.
Step 5: Cobalt-factor III => Cobalt-precorrin 4. S-Adenosyl-L-methionine + Cobalt-factor III + Reduced acceptor <=> S-Adenosyl-L-homocysteine + Cobalt-precorrin 4 + Acceptor (R11580, EC 2.1.1.272). Catalysed by cobalt-precorrin 5A hydrolase / cobalt-factor III methyltransferase / precorrin-3B C17-methyltransferase: MPLG2_3512.
Step 6: Cobalt-precorrin 4 => Cobalt-precorrin 5A. Cobalt-precorrin 4 + S-Adenosyl-L-methionine <=> Cobalt-precorrin 5A + S-Adenosyl-L-homocysteine (R05810, EC 2.1.1.271). Catalysed by precorrin-4/cobalt-precorrin-4 C11-methyltransferase: cbiF (MPLG2_3513).
Step 7: Cobalt-precorrin 5A => Cobalt-precorrin 5B. Cobalt-precorrin 5A + H2O <=> Cobalt-precorrin 5B + Acetaldehyde (R07772, EC 3.7.1.12). Catalysed by cobalt-precorrin 5A hydrolase / cobalt-factor III methyltransferase / precorrin-3B C17-methyltransferase: MPLG2_3512.
Step 8: Cobalt-precorrin 5B => Cobalt-precorrin 6. Reaction R07773. No gene is listed for this step.
Step 9: Cobalt-precorrin 6 => Cobalt-dihydro-precorrin 6. Cobalt-precorrin 6 + NADH + H+ <=> Cobalt-dihydro-precorrin 6 + NAD+ (R05812, EC 1.3.1.106). Catalysed by precorrin-6A/cobalt-precorrin-6A reductase: cobK (MPLG2_3516).
Step 10: Cobalt-dihydro-precorrin 6 => Cobalt-precorrin 7. Cobalt-dihydro-precorrin 6 + S-Adenosyl-L-methionine <=> Cobalt-precorrin 7 + S-Adenosyl-L-homocysteine + CO2 (R07774, EC 2.1.1.196). Catalysed by cobalt-precorrin-6B (C15)-methyltransferase: MPLG2_3526.
Step 11: Cobalt-precorrin 7 => Cobalt-precorrin 8. Reaction R07775. No gene is listed for this step.
Step 12: Cobalt-precorrin 8 <=> Cobyrinate (R05814, EC 5.4.99.60). Catalysed by precorrin-8X/cobalt-precorrin-8 methylmutase: cobH (MPLG2_3510).
Step 13: Cobyrinate => Cob(II)yrinate a,c diamide. Cobyrinate + 2 L-Glutamine + 2 ATP + 2 H2O <=> Cob(II)yrinate a,c diamide + 2 L-Glutamate + 2 ADP + 2 Orthophosphate (R05815, EC 6.3.5.11). Catalysed by cobyrinic acid a,c-diamide synthase: cobB (MPLG2_3524).

Cobalamin biosynthesis, cobyrinate a,c-diamide => cobalamin (module M00122, partly present):
Step 1: Cob(II)yrinate a,c diamide => Adenosyl cobyrinate a,c diamide. 2 ATP + 2 Cob(II)yrinate a,c diamide + [Reduced NADPH---hemoprotein reductase] <=> 2 Triphosphate + 2 Adenosyl cobyrinate a,c diamide + [Oxidized NADPH---hemoprotein reductase] (R12184, EC 2.5.1.17). Catalysed by cob(I)alamin adenosyltransferase: MPLG2_1140; cob(I)alamin adenosyltransferase: MPLG2_3525.
Step 2: Adenosyl cobyrinate a,c diamide => Adenosyl cobyrinate hexaamide. Adenosyl cobyrinate a,c diamide + 4 L-Glutamine + 4 ATP + 4 H2O <=> Adenosyl cobyrinate hexaamide + 4 L-Glutamate + 4 Orthophosphate + 4 ADP (R05225, EC 6.3.5.10). Catalysed by adenosylcobyric acid synthase: cobQ (MPLG2_3531).
Step 3: Adenosyl cobyrinate hexaamide => Adenosyl cobinamide. ATP + Adenosyl cobyrinate hexaamide + (R)-1-Aminopropan-2-ol <=> ADP + Orthophosphate + Adenosyl cobinamide (R07302, EC 6.3.1.10). Catalysed by adenosylcobinamide-phosphate synthase: cobD (MPLG2_3515).
Step 4: Adenosyl cobinamide => Adenosyl cobinamide phosphate. Adenosyl cobinamide + ATP <=> Adenosyl cobinamide phosphate + ADP (R05221, EC 2.7.1.156). Catalysed by adenosylcobinamide kinase / adenosylcobinamide-phosphate guanylyltransferase: MPLG2_0123. Alternatively: Adenosyl cobinamide + GTP <=> Adenosyl cobinamide phosphate + GDP (R06558, EC 2.7.1.156). Catalysed by adenosylcobinamide kinase / adenosylcobinamide-phosphate guanylyltransferase: MPLG2_0123.
Alternative to steps 3-4: Adenosyl cobyrinate hexaamide => Adenosyl cobinamide phosphate. Adenosyl cobyrinate hexaamide + D-1-Aminopropan-2-ol O-phosphate + ATP <=> Adenosyl cobinamide phosphate + ADP + Orthophosphate (R06529, EC 6.3.1.10). Catalysed by adenosylcobinamide-phosphate synthase: cobD.
Step 5: Adenosyl cobinamide phosphate => Adenosine-GDP-cobinamide. Adenosyl cobinamide phosphate + GTP <=> Adenosine-GDP-cobinamide + Diphosphate (R05222, EC 2.7.7.62). Catalysed by adenosylcobinamide kinase / adenosylcobinamide-phosphate guanylyltransferase: MPLG2_0123.
Step 6: New starting compound: Dimethylbenzimidazole => N1-(5-Phospho-alpha-D-ribosyl)-5,6-dimethylbenzimidazole. Nicotinate D-ribonucleotide + Dimethylbenzimidazole <=> Nicotinate + N1-(5-Phospho-alpha-D-ribosyl)-5,6-dimethylbenzimidazole + H+ (R04148, EC 2.4.2.21). Catalysed by nicotinate-nucleotide--dimethylbenzimidazole phosphoribosyltransferase: cobT (MPLG2_3711).
Step 7: N1-(5-Phospho-alpha-D-ribosyl)-5,6-dimethylbenzimidazole => alpha-Ribazole. Reaction R04594. No gene is listed for this step.
Step 8: Adenosine-GDP-cobinamide + alpha-Ribazole => Cobamide coenzyme. Cobamide coenzyme + GMP <=> Adenosine-GDP-cobinamide + alpha-Ribazole (R05223, EC 2.7.8.26). Catalysed by adenosylcobinamide-GDP ribazoletransferase: cobS (MPLG2_0122).

Heme biosynthesis, plants and bacteria, glutamate => heme (module M00121, partly present):
Step 1: L-Glutamate => L-Glutamyl-tRNA(Glu). tRNA(Glu) + L-Glutamate + ATP <=> L-Glutamyl-tRNA(Glu) + Diphosphate + AMP (R05578, EC 6.1.1.17). Catalysed by glutamyl-tRNA synthetase: gltX (MPLG2_0421), gluQ (MPLG2_1730).
Step 2: L-Glutamyl-tRNA(Glu) => (S)-4-Amino-5-oxopentanoate. L-Glutamyl-tRNA(Glu) + NADPH + H+ <=> (S)-4-Amino-5-oxopentanoate + tRNA(Glu) + NADP+ (R04109, EC 1.2.1.70). Catalysed by glutamyl-tRNA reductase: hemA (MPLG2_3325).
Step 3: (S)-4-Amino-5-oxopentanoate => 5-Aminolevulinate. 5-Aminolevulinate <=> (S)-4-Amino-5-oxopentanoate (R02272, EC 5.4.3.8). Catalysed by glutamate-1-semialdehyde 2,1-aminomutase: MPLG2_0092, hemL (MPLG2_1786).
Step 4: 5-Aminolevulinate => Porphobilinogen. 2 5-Aminolevulinate <=> Porphobilinogen + 2 H2O (R00036, EC 4.2.1.24). Catalysed by porphobilinogen synthase: hemB (MPLG2_1785).
Step 5: Porphobilinogen => Hydroxymethylbilane. 4 Porphobilinogen + H2O <=> Hydroxymethylbilane + 4 Ammonia (R00084, EC 2.5.1.61). Catalysed by hydroxymethylbilane synthase: hemC (MPLG2_1784).
Step 6: Hydroxymethylbilane => Uroporphyrinogen III. Reaction R03165. No gene is listed for this step.
Step 7: Uroporphyrinogen III => Coproporphyrinogen III. Uroporphyrinogen III <=> Coproporphyrinogen III + 4 CO2 (R03197, EC 4.1.1.37). Catalysed by uroporphyrinogen decarboxylase: hemE (MPLG2_3326).
Step 8: Coproporphyrinogen III => Protoporphyrinogen IX. Reaction R03220 or R06895. No gene is listed for this step.
Step 9: Protoporphyrinogen IX => Protoporphyrin. Protoporphyrinogen IX + 3 Oxygen <=> Protoporphyrin + 3 Hydrogen peroxide (R03222, EC 1.3.3.4). Catalysed by protoporphyrinogen/coproporphyrinogen III oxidase: MPLG2_3327.
Step 10: Protoporphyrin => Heme. Protoporphyrin + Fe2+ <=> Heme + 2 H+ (R00310, EC 4.98.1.1). Catalysed by protoporphyrin/coproporphyrin ferrochelatase: hemH (MPLG2_3329).

Cobalamin biosynthesis, aerobic, uroporphyrinogen III => precorrin 2 => cobyrinate a,c-diamide (module M00925, partly present):
Step 1: Uroporphyrinogen III => Precorrin 2. Reaction R03194 (MPLG2_1787), as in step 1 of module M00924.
Step 2: Precorrin 2 => Precorrin 3A. S-Adenosyl-L-methionine + Precorrin 2 <=> S-Adenosyl-L-homocysteine + Precorrin 3A + H+ (R03948, EC 2.1.1.130). Catalysed by precorrin-2/cobalt-factor-2 C20-methyltransferase: MPLG2_3514.
Step 3: Precorrin 3A => Precorrin 3B. Reaction R05217. No gene is listed for this step.
Step 4: Precorrin 3B => Precorrin 4. S-Adenosyl-L-methionine + Precorrin 3B <=> S-Adenosyl-L-homocysteine + Precorrin 4 (R05180, EC 2.1.1.131). Catalysed by cobalt-precorrin 5A hydrolase / cobalt-factor III methyltransferase / precorrin-3B C17-methyltransferase: MPLG2_3512.
Step 5: Precorrin 4 => Precorrin 5. S-Adenosyl-L-methionine + Precorrin 4 <=> S-Adenosyl-L-homocysteine + Precorrin 5 (R05181, EC 2.1.1.133). Catalysed by precorrin-4/cobalt-precorrin-4 C11-methyltransferase: cbiF.
Step 6: Precorrin 5 => Precorrin 6X. Precorrin 6X + Acetate + S-Adenosyl-L-homocysteine <=> Precorrin 5 + S-Adenosyl-L-methionine + H2O (R05219, EC 2.1.1.152). Catalysed by precorrin-6A synthase: cobF (MPLG2_3517).
Step 7: Precorrin 6X => Precorrin 6Y. Precorrin 6Y + NADP+ <=> Precorrin 6X + NADPH + H+ (R05150, EC 1.3.1.54). Catalysed by precorrin-6A/cobalt-precorrin-6A reductase: cobK.
Step 8: Precorrin 6Y => Precorrin 8X. Reaction R05149. No gene is listed for this step.
Step 9: Precorrin 8X <=> Hydrogenobyrinate (R05177, EC 5.4.99.61). Catalysed by precorrin-8X/cobalt-precorrin-8 methylmutase: cobH.
Step 10: Hydrogenobyrinate => Hydrogenobyrinate a,c diamide. Hydrogenobyrinate + 2 L-Glutamine + 2 ATP + 2 H2O <=> Hydrogenobyrinate a,c diamide + 2 Orthophosphate + 2 L-Glutamate + 2 ADP (R05224, EC 6.3.5.9). Catalysed by cobyrinic acid a,c-diamide synthase: cobB.
Step 11: Hydrogenobyrinate a,c diamide => Cob(II)yrinate a,c diamide. Reaction R05227. No gene is listed for this step.

De novo pyrimidine biosynthesis, glutamine (+ PRPP) => UMP (module M00051, partly present):
Step 1: L-Glutamine => Carbamoyl phosphate. 2 ATP + L-Glutamine + HCO3- + H2O <=> 2 ADP + Orthophosphate + L-Glutamate + Carbamoyl phosphate (R00575, EC 6.3.5.5). Catalysed by carbamoyl-phosphate synthase large subunit: pyrAB (MPLG2_1440); carbamoyl-phosphate synthase small subunit: pyrAA (MPLG2_1441).
Step 2: Carbamoyl phosphate => N-Carbamoyl-L-aspartate. Carbamoyl phosphate + L-Aspartate <=> Orthophosphate + N-Carbamoyl-L-aspartate (R01397, EC 2.1.3.2). Catalysed by aspartate carbamoyltransferase catalytic subunit: pyrB (MPLG2_0529).
Step 3: N-Carbamoyl-L-aspartate => (S)-Dihydroorotate. (S)-Dihydroorotate + H2O <=> N-Carbamoyl-L-aspartate (R01993, EC 3.5.2.3). Catalysed by dihydroorotase: pyrC (MPLG2_0528).
Step 4: (S)-Dihydroorotate => Orotate. (S)-Dihydroorotate + Fumarate <=> Orotate + Succinate (R01867, EC 1.3.98.1). Catalysed by dihydroorotate dehydrogenase (fumarate): MPLG2_2719. Alternatively: (S)-Dihydroorotate + Quinone <=> Orotate + Hydroquinone (R01868, EC 1.3.5.2). Catalysed by dihydroorotate dehydrogenase: pyrD (MPLG2_1439).
Step 5: Orotate + 5-Phospho-alpha-D-ribose 1-diphosphate => Orotidine 5'-phosphate. Orotidine 5'-phosphate + Diphosphate <=> Orotate + 5-Phospho-alpha-D-ribose 1-diphosphate (R01870, EC 2.4.2.10). Catalysed by orotate phosphoribosyltransferase: pyrE (MPLG2_0160).
Step 6: Orotidine 5'-phosphate => UMP. Orotidine 5'-phosphate <=> UMP + CO2 (R00965, EC 4.1.1.23). Catalysed by orotidine-5'-phosphate decarboxylase: pyrF (MPLG2_1438).

Menaquinone biosynthesis, chorismate (+ polyprenyl-PP) => menaquinol (module M00116, partly present):
Step 1: Chorismate <=> Isochorismate (R01717, EC 5.4.4.2). Catalysed by menaquinone-specific isochorismate synthase: menF (MPLG2_0338).
Step 2: Isochorismate => 2-Succinyl-5-enolpyruvyl-6-hydroxy-3-cyclohexene-1-carboxylate. Isochorismate + 2-Oxoglutarate <=> 2-Succinyl-5-enolpyruvyl-6-hydroxy-3-cyclohexene-1-carboxylate + CO2 (R08165, EC 2.2.1.9). Catalysed by 2-succinyl-5-enolpyruvyl-6-hydroxy-3-cyclohexene-1-carboxylate synthase: menD (MPLG2_0331).
Step 3: 2-Succinyl-5-enolpyruvyl-6-hydroxy-3-cyclohexene-1-carboxylate => (1R,6R)-6-Hydroxy-2-succinylcyclohexa-2,4-diene-1-carboxylate. Reaction R08166. No gene is listed for this step.
Step 4: (1R,6R)-6-Hydroxy-2-succinylcyclohexa-2,4-diene-1-carboxylate => 2-Succinylbenzoate. 2-Succinylbenzoate + H2O <=> (1R,6R)-6-Hydroxy-2-succinylcyclohexa-2,4-diene-1-carboxylate (R04031, EC 4.2.1.113). Catalysed by o-succinylbenzoate synthase: menC (MPLG2_0330), MPLG2_1801.
Step 5: 2-Succinylbenzoate => 2-Succinylbenzoyl-CoA. ATP + 2-Succinylbenzoate + CoA <=> AMP + Diphosphate + 2-Succinylbenzoyl-CoA (R04030, EC 6.2.1.26). Catalysed by o-succinylbenzoate---CoA ligase: menE (MPLG2_0328).
Step 6: 2-Succinylbenzoyl-CoA => 1,4-Dihydroxy-2-naphthoyl-CoA. 2-Succinylbenzoyl-CoA <=> 1,4-Dihydroxy-2-naphthoyl-CoA + H2O (R07263, EC 4.1.3.36). Catalysed by naphthoate synthase: menB (MPLG2_2847).
Step 7: 1,4-Dihydroxy-2-naphthoyl-CoA => 1,4-Dihydroxy-2-naphthoate. Reaction R07262. No gene is listed for this step.
Step 8: 1,4-Dihydroxy-2-naphthoate + all-trans-Polyprenyl diphosphate => Demethylmenaquinol. all-trans-Polyprenyl diphosphate + 1,4-Dihydroxy-2-naphthoate <=> Demethylmenaquinol + Diphosphate + CO2 (R10757, EC 2.5.1.74). Catalysed by 1,4-dihydroxy-2-naphthoate polyprenyltransferase: menA (MPLG2_0329).
Step 9: Demethylmenaquinol => Menaquinol. Demethylmenaquinol + S-Adenosyl-L-methionine <=> Menaquinol + S-Adenosyl-L-homocysteine (R09736, EC 2.1.1.163). Catalysed by demethylmenaquinone methyltransferase / 2-methoxy-6-polyprenyl-1,4-benzoquinol methylase: menG (MPLG2_0334).

Heme biosynthesis, bacteria, glutamyl-tRNA => coproporphyrin III => heme (module M00926, partly present):
Step 1: L-Glutamyl-tRNA(Glu) => (S)-4-Amino-5-oxopentanoate. Reaction R04109 (hemA), as in step 2 of module M00121.
Step 2: (S)-4-Amino-5-oxopentanoate => 5-Aminolevulinate. Reaction R02272 (MPLG2_0092, hemL), as in step 3 of module M00121.
Step 3: 5-Aminolevulinate => Porphobilinogen. Reaction R00036 (hemB), as in step 4 of module M00121.
Step 4: Porphobilinogen => Hydroxymethylbilane. Reaction R00084 (hemC), as in step 5 of module M00121.
Step 5: Hydroxymethylbilane => Uroporphyrinogen III. Reaction R03165. No gene is listed for this step.
Step 6: Uroporphyrinogen III => Coproporphyrinogen III. Reaction R03197 (hemE), as in step 7 of module M00121.
Step 7: Coproporphyrinogen III => Coproporphyrin III. Coproporphyrinogen III + 3 Oxygen <=> Coproporphyrin III + 3 Hydrogen peroxide (R04178, EC 1.3.3.15). Catalysed by protoporphyrinogen/coproporphyrinogen III oxidase: MPLG2_3327.
Step 8: Coproporphyrin III => Fe-coproporphyrin III. Fe-coproporphyrin III + 2 H+ <=> Coproporphyrin III + Fe2+ (R11329, EC 4.99.1.9). Catalysed by protoporphyrin/coproporphyrin ferrochelatase: hemH.
Step 9: Fe-coproporphyrin III => Heme. Reaction R11522. No gene is listed for this step.

Molybdenum cofactor biosynthesis, GTP => molybdenum cofactor (module M00880, partly present):
Step 1: GTP => (8S)-3',8-Cyclo-7,8-dihydroguanosine 5'-triphosphate. GTP + S-Adenosyl-L-methionine + Reduced acceptor <=> (8S)-3',8-Cyclo-7,8-dihydroguanosine 5'-triphosphate + 5'-Deoxyadenosine + L-Methionine + Acceptor (R09394, EC 4.1.99.22). Catalysed by GTP 3',8-cyclase: moaA (MPLG2_3951).
Step 2: (8S)-3',8-Cyclo-7,8-dihydroguanosine 5'-triphosphate => Precursor Z. (8S)-3',8-Cyclo-7,8-dihydroguanosine 5'-triphosphate + H2O <=> Precursor Z + Diphosphate (R11372, EC 4.6.1.17). Catalysed by cyclic pyranopterin monophosphate synthase: moaC (MPLG2_2606).
Step 3: Precursor Z => Molybdopterin. Precursor Z + 2 Thiocarboxy-[sulfur-carrier protein] <=> Molybdopterin + 2 Sulfur-carrier protein (R09395, EC 2.8.1.12). Catalysed by molybdopterin synthase catalytic subunit: moaE (MPLG2_0018).
Step 4: Molybdopterin => Adenylated molybdopterin. Reaction R09726. No gene is listed for this step.
Step 5: Adenylated molybdopterin => Molybdoenzyme molybdenum cofactor. Adenylated molybdopterin + Molybdate <=> Molybdoenzyme molybdenum cofactor + AMP + H2O (R09735, EC 2.10.1.1). Catalysed by molybdopterin molybdotransferase: moaE (MPLG2_2607), MPLG2_3822.

C1-unit interconversion, prokaryotes (module M00140, partly present):
Step 1: Tetrahydrofolate => 5,10-Methylenetetrahydrofolate. 5,10-Methylenetetrahydrofolate + Glycine + H2O <=> Tetrahydrofolate + L-Serine (R00945, EC 2.1.2.1). Catalysed by glycine hydroxymethyltransferase: glyA (MPLG2_3781).
Step 2: 5,10-Methylenetetrahydrofolate <=> 5,10-Methenyltetrahydrofolate. 5,10-Methylenetetrahydrofolate + NADP+ <=> 5,10-Methenyltetrahydrofolate + NADPH (R01220, EC 1.5.1.5). Catalysed by methylenetetrahydrofolate dehydrogenase (NADP+) / methenyltetrahydrofolate cyclohydrolase: folD (MPLG2_2548).
Step 3: 5,10-Methenyltetrahydrofolate <=> 10-Formyltetrahydrofolate. 5,10-Methenyltetrahydrofolate + H2O <=> 10-Formyltetrahydrofolate + H+ (R01655, EC 3.5.4.9). Catalysed by methylenetetrahydrofolate dehydrogenase (NADP+) / methenyltetrahydrofolate cyclohydrolase: folD.
Step 4: 10-Formyltetrahydrofolate => Tetrahydrofolate. Reaction R00943. No gene is listed for this step.

Further reactions:
Malonyl-[acp] methyl ester => 3-Ketoglutaryl-[acp] methyl ester. Malonyl-[acp] methyl ester + Malonyl-[acyl-carrier protein] <=> 3-Ketoglutaryl-[acp] methyl ester + CO2 + Acyl-carrier protein (R10115, EC 2.3.1.179). Catalysed by 3-oxoacyl-[acyl-carrier-protein] synthase II: fabF (MPLG2_1295).
3-Ketoglutaryl-[acp] methyl ester => 3-Hydroxyglutaryl-[acp] methyl ester. 3-Ketoglutaryl-[acp] methyl ester + NADPH + H+ <=> 3-Hydroxyglutaryl-[acp] methyl ester + NADP+ (R10116, EC 1.1.1.100). Catalysed by 3-oxoacyl-[acyl-carrier protein] reductase: MPLG2_2014, MPLG2_3186, MPLG2_3862.
Glutaryl-[acp] methyl ester => 3-Ketopimeloyl-[acp] methyl ester. Glutaryl-[acp] methyl ester + Malonyl-[acyl-carrier protein] <=> 3-Ketopimeloyl-[acp] methyl ester + CO2 + Acyl-carrier protein (R10119, EC 2.3.1.179). Catalysed by 3-oxoacyl-[acyl-carrier-protein] synthase II: fabF.
3-Ketopimeloyl-[acp] methyl ester => 3-Hydroxypimeloyl-[acp] methyl ester. 3-Ketopimeloyl-[acp] methyl ester + NADPH + H+ <=> 3-Hydroxypimeloyl-[acp] methyl ester + NADP+ (R10120, EC 1.1.1.100). Catalysed by 3-oxoacyl-[acyl-carrier protein] reductase: MPLG2_2014, MPLG2_3186, MPLG2_3862.
Riboflavin => FMN. ATP + Riboflavin <=> ADP + FMN (R00549, EC 2.7.1.26). Catalysed by riboflavin kinase / FMN adenylyltransferase: ribF (MPLG2_1939).
FMN => FAD. ATP + FMN <=> Diphosphate + FAD (R00161, EC 2.7.7.2). Catalysed by riboflavin kinase / FMN adenylyltransferase: ribF.
4-Amino-5-hydroxymethyl-2-methylpyrimidine diphosphate + 2-(2-Carboxy-4-methylthiazol-5-yl)ethyl phosphate => Thiamin monophosphate. 4-Amino-5-hydroxymethyl-2-methylpyrimidine diphosphate + 2-(2-Carboxy-4-methylthiazol-5-yl)ethyl phosphate <=> Thiamin monophosphate + Diphosphate + CO2 (R10712, EC 2.5.1.3). Catalysed by thiamine-phosphate pyrophosphorylase: thiE (MPLG2_2414).
Thiamin monophosphate => Thiamin diphosphate. ATP + Thiamin monophosphate <=> ADP + Thiamin diphosphate (R00617, EC 2.7.4.16). Catalysed by thiamine-monophosphate kinase: thiL (MPLG2_1649).
2-Methoxy-6-all-trans-polyprenyl-1,4-benzoquinol => 5-Methoxy-2-methyl-3-(all-trans-polyprenyl)benzene-1,4-diol. S-Adenosyl-L-methionine + 2-Methoxy-6-all-trans-polyprenyl-1,4-benzoquinol <=> S-Adenosyl-L-homocysteine + 5-Methoxy-2-methyl-3-(all-trans-polyprenyl)benzene-1,4-diol (R09737, EC 2.1.1.201). Catalysed by demethylmenaquinone methyltransferase / 2-methoxy-6-polyprenyl-1,4-benzoquinol methylase: menG.
D-Fructose 6-phosphate => D-Mannose 6-phosphate. D-Mannose 6-phosphate <=> D-Fructose 6-phosphate (R00772, EC 5.3.1.8). Catalysed by mannose-6-phosphate isomerase: MPLG2_3789.
D-Glucose 1-phosphate => UDP-glucose. UTP + D-Glucose 1-phosphate <=> Diphosphate + UDP-glucose (R00289, EC 2.7.7.9). Catalysed by UTP--glucose-1-phosphate uridylyltransferase: ugp (MPLG2_3816).
beta-D-Glucuronoside => D-Glucuronate. H2O + beta-D-Glucuronoside <=> D-Glucuronate + Alcohol (R01478, EC 3.2.1.31). Catalysed by beta-glucuronidase: uidA (MPLG2_3155).
2-Oxo-3-hydroxy-4-phosphobutanoate <=> O-Phospho-4-hydroxy-L-threonine. O-Phospho-4-hydroxy-L-threonine + 2-Oxoglutarate <=> 2-Oxo-3-hydroxy-4-phosphobutanoate + L-Glutamate (R05085, EC 2.6.1.52). Catalysed by phosphoserine aminotransferase: serC (MPLG2_1087).
Pyridoxine phosphate => Pyridoxal phosphate. Pyridoxine phosphate + Oxygen <=> Hydrogen peroxide + Pyridoxal phosphate (R00278, EC 1.4.3.5). Catalysed by pyridoxamine 5'-phosphate oxidase: pdxH (MPLG2_3078).
2-Dehydropantoate => (R)-Pantoate. (R)-Pantoate + NADP+ <=> 2-Dehydropantoate + NADPH + H+ (R02472, EC 1.1.1.169). Catalysed by 2-dehydropantoate 2-reductase: MPLG2_0923, MPLG2_1022.
Thiamin monophosphate => Thiamine. Thiamin monophosphate + H2O <=> Thiamine + Orthophosphate (R02135, EC 3.1.3.1). Catalysed by alkaline phosphatase: MPLG2_1475, phoA.
L-Valine <=> 3-Methyl-2-oxobutanoic acid. L-Valine + 2-Oxoglutarate <=> 3-Methyl-2-oxobutanoic acid + L-Glutamate (R01214, EC 2.6.1.42). Catalysed by branched-chain amino acid aminotransferase: ilvE (MPLG2_1698), ilvE (MPLG2_3717).
3-Aminopropanal => beta-Alanine. 3-Aminopropanal + NAD+ + H2O <=> beta-Alanine + NADH + H+ (R00904, EC 1.2.1.3). Catalysed by aldehyde dehydrogenase (NAD+): dhaS (MPLG2_0028).
Fe-coproporphyrin III => Heme. Fe-coproporphyrin III + 2 S-Adenosyl-L-methionine <=> Heme + 2 CO2 + 2 5'-Deoxyadenosine + 2 L-Methionine (R12002, EC 1.3.98.6). Catalysed by AdoMet-dependent heme synthase: MPLG2_3849.
D-Ribose 5-phosphate + D-Glyceraldehyde 3-phosphate + L-Glutamine => Pyridoxal phosphate. D-Ribose 5-phosphate + D-Glyceraldehyde 3-phosphate + L-Glutamine <=> Pyridoxal phosphate + L-Glutamate + 3 H2O + Orthophosphate (R10089, EC 4.3.3.6). Catalysed by pyridoxal 5'-phosphate synthase pdxS subunit: pdxS (MPLG2_0360); pyridoxal 5'-phosphate synthase pdxT subunit: pdxT (MPLG2_0361).
Chorismate => 4-Amino-4-deoxychorismate. Chorismate + L-Glutamine <=> 4-Amino-4-deoxychorismate + L-Glutamate (R01716, EC 2.6.1.85). Catalysed by para-aminobenzoate synthetase component II: pabA (MPLG2_2689); para-aminobenzoate synthetase component I: MPLG2_2169.
4-Amino-4-deoxychorismate => 4-Aminobenzoate. 4-Amino-4-deoxychorismate <=> 4-Aminobenzoate + Pyruvate (R05553, EC 4.1.3.38). Catalysed by 4-amino-4-deoxychorismate lyase: MPLG2_1427.
Phylloquinone => Phylloquinol. Phylloquinone + NADH + H+ <=> Phylloquinol + NAD+ (R03816, EC 1.6.5.2). Catalysed by NAD(P)H dehydrogenase (quinone): MPLG2_0920; NAD(P)H dehydrogenase (quinone): MPLG2_2794.
Heme => Heme O. Heme + H2O + trans,trans-Farnesyl diphosphate <=> Heme O + Diphosphate (R07411, EC 2.5.1.141). Catalysed by heme o synthase: ctaB (MPLG2_2046).
Heme O => Heme A. Heme O + H2O + 2 Acceptor <=> Heme A + 2 Reduced acceptor (R07412, EC 1.17.99.9). Catalysed by heme a synthase: MPLG2_2045.
GTP => 7,8-Dihydroneopterin 3'-triphosphate. GTP + H2O <=> 7,8-Dihydroneopterin 3'-triphosphate + Formate (R00424, EC 3.5.4.16). Catalysed by GTP cyclohydrolase IA: folEA.
4-Methyl-5-(2-phosphooxyethyl)thiazole + 4-Amino-5-hydroxymethyl-2-methylpyrimidine diphosphate => Thiamin monophosphate. 4-Amino-5-hydroxymethyl-2-methylpyrimidine diphosphate + 4-Methyl-5-(2-phosphooxyethyl)thiazole <=> Diphosphate + Thiamin monophosphate (R03223, EC 2.5.1.3). Catalysed by thiamine-phosphate pyrophosphorylase: thiE.
Menaquinone => Menaquinol. Menaquinone + H+ + NADH <=> Menaquinol + NAD+ (R02964, EC 1.6.5.2). Catalysed by NAD(P)H dehydrogenase (quinone): MPLG2_0920; NAD(P)H dehydrogenase (quinone): MPLG2_2794.
NAD+ => NADP+. ATP + NAD+ <=> ADP + NADP+ (R00104, EC 2.7.1.23). Catalysed by NAD+ kinase: nadK (MPLG2_1753).
Dihydrofolate <=> Folate. Dihydrofolate + NAD+ <=> Folate + NADH + H+ (R02235, EC 1.5.1.3). Catalysed by dihydrofolate reductase: MPLG2_0443.
Folate => Tetrahydrofolate. Tetrahydrofolate + 2 NAD+ <=> Folate + 2 NADH + 2 H+ (R00937, EC 1.5.1.3). Catalysed by dihydrofolate reductase: MPLG2_0443.
Tetrahydrofolate <=> THF-L-glutamate. ATP + Tetrahydrofolate + L-Glutamate <=> ADP + Orthophosphate + THF-L-glutamate (R00942, EC 6.3.2.17). Catalysed by dihydrofolate synthase / folylpolyglutamate synthase: folC.
Folate => Tetrahydrofolate. Tetrahydrofolate + 2 NADP+ <=> Folate + 2 NADPH + 2 H+ (R00940, EC 1.5.1.3). Catalysed by dihydrofolate reductase: MPLG2_0443.
Dihydrofolate <=> Folate. Dihydrofolate + NADP+ <=> Folate + NADPH + H+ (R02236, EC 1.5.1.3). Catalysed by dihydrofolate reductase: MPLG2_0443.
Enzyme N6-(dihydrolipoyl)lysine <=> Enzyme N6-(lipoyl)lysine. Enzyme N6-(dihydrolipoyl)lysine + NAD+ <=> Enzyme N6-(lipoyl)lysine + NADH + H+ (R07618, EC 1.8.1.4). Catalysed by dihydrolipoyl dehydrogenase: lpdC (MPLG2_1035).
Pyridoxal <=> Pyridoxal phosphate. ATP + Pyridoxal <=> ADP + Pyridoxal phosphate (R00174, EC 2.7.1.35). Catalysed by pyridoxine kinase: pdxY (MPLG2_1032).
L-Methionine => S-Adenosyl-L-methionine. Orthophosphate + Diphosphate + S-Adenosyl-L-methionine <=> ATP + L-Methionine + H2O (R00177, EC 2.5.1.6). Catalysed by S-adenosylmethionine synthetase: metK (MPLG2_1433).
Nicotinamide => Nicotinate. Nicotinamide + H2O <=> Nicotinate + Ammonia (R01268, EC 3.5.1.19). Catalysed by nicotinamidase/pyrazinamidase: pncA (MPLG2_0426).
Nicotinate => Nicotinate D-ribonucleotide. Nicotinate D-ribonucleotide + Diphosphate + ADP + Orthophosphate <=> Nicotinate + 5-Phospho-alpha-D-ribose 1-diphosphate + ATP + H2O + H+ (R01724, EC 6.3.4.21). Catalysed by nicotinate phosphoribosyltransferase: pncB (MPLG2_0427).
Cob(I)alamin => Cobamide coenzyme. ATP + Cob(I)alamin <=> Triphosphate + Cobamide coenzyme (R01492, EC 2.5.1.17). Catalysed by cob(I)alamin adenosyltransferase: MPLG2_1140; cob(I)alamin adenosyltransferase: MPLG2_3525.
Pyridoxine <=> Pyridoxine phosphate. ATP + Pyridoxine <=> ADP + Pyridoxine phosphate (R01909, EC 2.7.1.35). Catalysed by pyridoxine kinase: pdxY.
L-Cysteine => [Enzyme]-S-sulfanylcysteine. [Enzyme]-cysteine + L-Cysteine <=> [Enzyme]-S-sulfanylcysteine + L-Alanine (R07460, EC 2.8.1.7). Catalysed by cysteine desulfurase: iscSA (MPLG2_1115).
7,8-Dihydrobiopterin => Tetrahydrobiopterin. Tetrahydrobiopterin + NADP+ <=> 7,8-Dihydrobiopterin + NADPH + H+ (R11765, EC 1.5.1.3). Catalysed by dihydrofolate reductase: MPLG2_0443.
THF-polyglutamate <=> THF-polyglutamate. ATP + THF-polyglutamate(n) + L-Glutamate <=> ADP + Orthophosphate + THF-polyglutamate(n+1) (R04241, EC 6.3.2.17). Catalysed by dihydrofolate synthase / folylpolyglutamate synthase: folC.

Modules complete in this genome:
Tetrahydrofolate biosynthesis, GTP => THF (M00126)
Adenine ribonucleotide biosynthesis, IMP => ADP,ATP (M00049)
Pyrimidine ribonucleotide biosynthesis, UMP => UDP/UTP,CDP/CTP (M00052)
NAD biosynthesis, aspartate => quinolinate => NAD (M00115)
Coenzyme A biosynthesis, pantothenate => CoA (M00120)
Lipoic acid biosynthesis, plants and bacteria, octanoyl-ACP => dihydrolipoyl-E2/H (M00881)
Pyridoxal phosphate biosynthesis, R5P + glyceraldehyde-3P + glutamine => pyridoxal-P (M00916)
